Benzoate degradation - Clostridium botulinum F 230613
KEGG pathway cbm00362
Organism: Clostridium botulinum F 230613 (Prokaryotes > Bacteria > Clostridia > Clostridium)
Genes are placed on KEGG's reference pathway by orthology. The organism may not use every step.
Class: Metabolism > Xenobiotics biodegradation and metabolism

Reactions:
  (S)-3-Hydroxybutanoyl-CoA => Acetoacetyl-CoA. (S)-3-Hydroxybutanoyl-CoA + NADP+ <=> Acetoacetyl-CoA + NADPH + H+ (R01976, EC 1.1.1.157). Catalysed by 3-hydroxybutyryl-CoA dehydrogenase: hbd (CBF_3332).
  Acetoacetyl-CoA => Acetyl-CoA. 2 Acetyl-CoA <=> CoA + Acetoacetyl-CoA (R00238, EC 2.3.1.9). Catalysed by acetyl-CoA C-acetyltransferase: CBF_3331.
